# Cardiolipin Biosynthesis CL(20:5(5Z,8Z,11Z,14Z,17Z)/18:1(9Z)/18:0/22:6(4Z,7Z,10Z,13Z,16Z,19Z)) (SMP0241101)

Organism: Homo sapiens
Category: Metabolite Pathway / Metabolic

## Summary
Cardiolipin (CL) is an important component of the inner mitochondrial membrane where it constitutes about 20% of the total lipid composition. It is essential for the optimal function of numerous enzymes that are involved in mitochondrial energy metabolism (Wikipedia). Cardiolipin biosynthesis occurs mainly in the mitochondria, but there also exists an alternative synthesis route for CDP-diacylglycerol that takes place in the endoplasmic reticulum. This second route may supplement this pathway. All membrane-localized enzymes are coloured dark green in the image. First, dihydroxyacetone phosphate (or glycerone phosphate) from glycolysis is used by the cytosolic enzyme glycerol-3-phosphate dehydrogenase [NAD(+)] to synthesize sn-glycerol 3-phosphate. Second, the mitochondrial outer membrane enzyme glycerol-3-phosphate acyltransferase esterifies an acyl-group to the sn-1 position of sn-glycerol 3-phosphate to form 1-acyl-sn-glycerol 3-phosphate (lysophosphatidic acid or LPA). Third, the enzyme 1-acyl-sn-glycerol-3-phosphate acyltransferase converts LPA into phosphatidic acid (PA or 1,2-diacyl-sn-glycerol 3-phosphate) by esterifying an acyl-group to the sn-2 position of the glycerol backbone. PA is then transferred to the inner mitochondrial membrane to continue cardiolipin synthesis. Fourth, magnesium-dependent phosphatidate cytidylyltransferase catalyzes the conversion of PA into CDP-diacylglycerol. Fifth, CDP-diacylglycerol--glycerol-3-phosphate 3-phosphatidyltransferase synthesizes phosphatidylglycerophosphate (PGP). Sixth, phosphatidylglycerophosphatase and protein-tyrosine phosphatase dephosphorylates PGP to form phosphatidylglycerol (PG). Last, cardiolipin synthase catalyzes the synthesis of cardiolipin by transferring a phosphatidyl group from a second CDP-diacylglycerol to PG. It requires a divalent metal cation cofactor.

## Proteins
Glycerol-3-phosphate dehydrogenase [NAD(+)], cytoplasmic (GPD1, P21695); 1-Acyl-sn-glycerol-3-phosphate acyltransferase epsilon (AGPAT5, Q9NUQ2); Phosphatidate cytidylyltransferase 2 (CDS2, O95674); CDP-diacylglycerol--glycerol-3-phosphate 3-phosphatidyltransferase, mitochondrial (PGS1, Q32NB8); Phosphatidylglycerophosphatase and protein-tyrosine phosphatase 1 (PTPMT1, Q8WUK0); Cardiolipin synthase (CRLS1, Q9UJA2); Glycerol-3-phosphate acyltransferase

## Genes in the diagram
GPAM

## Metabolites
CDP-DG(18:0/22:6(4Z,7Z,10Z,13Z,16Z,19Z)); Coenzyme A; Cytidine monophosphate; Cytidine triphosphate; Dihydroxyacetone phosphate; Eicosapentaenoyl-CoA; Glycerol 3-phosphate; Hydrogen Ion; LysoPA(20:5(5Z,8Z,11Z,14Z,17Z)/0:0); NAD; NADH; Oleoyl-CoA; PA(20:5(5Z,8Z,11Z,14Z,17Z)/18:1(9Z)); PG(16:0/16:0); Phosphate; Pyrophosphate; Water

## Reactions among these elements
1. Dihydroxyacetone phosphate + NADH => Glycerol 3-phosphate + NAD; catalyst: Glycerol-3-phosphate dehydrogenase [NAD(+)], cytoplasmic (GPD1)
2. Eicosapentaenoyl-CoA + Glycerol 3-phosphate => Coenzyme A + LysoPA(20:5(5Z,8Z,11Z,14Z,17Z)/0:0); catalyst: Glycerol-3-phosphate acyltransferase (GPAM)

## References
PMID 16678169, PMID 21173190, PMID 22409430, PMID 18238778, PMID 24549054, PMID 7772607, PMID 14702039, PMID 17974005